KBase model GCF_000017865.1: Amino sugar and nucleotide sugar metabolism
Organism: Pseudothermotoga lettingae TMO
13 reactions and 13 genes.
The model file names no subsystems; reactions are grouped by the subsystem or pathway that their identifiers have in BiGG, VMH, KEGG or MetaCyc, so a group may be only a fragment of its pathway.

1. N-Acetyl-D-glucosamine-6-phosphate amidohydrolase, EC 3.5.1.25
   H2O + N-Acetyl-D-glucosamine 6-phosphate <-> Acetate + D-Glucosamine phosphate  (cytosol)
   Genes: TLET_RS10235
   KEGG R02059

2. D-glucosamine-6-phosphate aminohydrolase (ketol isomerizing), EC 3.5.99.6
   H2O + D-Glucosamine phosphate -> NH3 + D-fructose-6-phosphate  (cytosol)
   Genes: TLET_RS07975 and TLET_RS03925
   KEGG R00765

3. D-Glucosamine 1-phosphate 1,6-phosphomutase, EC 5.4.2.10
   D-Glucosamine1-phosphate <-> D-Glucosamine phosphate  (cytosol)
   Genes: TLET_RS02780
   KEGG R02060

4. N-Acetyl-D-glucosamine 6-phosphate 2-epimerase, EC 5.1.3.9
   N-Acetyl-D-glucosamine 6-phosphate <-> N-Acetylmannosamine 6-phosphate  (cytosol)
   Genes: TLET_RS00585
   KEGG R02087

5. ATP:N-acyl-D-mannosamine 6-phosphotransferase, EC 2.7.1.60
   ATP + N-Acetyl-D-mannosamine <-> ADP + H+ + N-Acetylmannosamine 6-phosphate  (cytosol)
   Genes: TLET_RS00550
   KEGG R02705

6. UDP-N-acetylmuramate:NADP+ oxidoreductase, EC 1.1.1.158, 1.3.1.98
   NADP + UDP-MurNAc <-> NADPH + H+ + UDP-N-acetylglucosamine enolpyruvate  (cytosol)
   Genes: TLET_RS02765
   KEGG R03192

7. Phosphoenolpyruvate:UDP-N-acetyl-D-glucosamine 1-carboxyvinyl-transferase, EC 2.5.1.7
   UDP-N-acetylglucosamine + Phosphoenolpyruvate <-> Phosphate + UDP-N-acetylglucosamine enolpyruvate  (cytosol)
   Genes: TLET_RS08325
   KEGG R00660

8. chitobiose N-acetylglucosaminohydrolase, EC 3.2.1.52
   H2O + Chitobiose -> 2 N-Acetyl-D-glucosamine  (cytosol)
   Genes: TLET_RS00190 and TLET_RS08690
   KEGG R00022

9. Acetyl-CoA:D-glucosamine-1-phosphate N-acetyltransferase, EC 2.3.1.157
   Acetyl-CoA + D-Glucosamine1-phosphate -> CoA + H+ + N-Acetyl-D-glucosamine1-phosphate  (cytosol)
   Genes: TLET_RS02305
   KEGG R05332

10. UTP:N-acetyl-alpha-D-glucosamine-1-phosphate uridylyltransferase, EC 2.7.7.23
   UTP + N-Acetyl-D-glucosamine1-phosphate <-> PPi + UDP-N-acetylglucosamine  (cytosol)
   Genes: TLET_RS02305
   KEGG R00416

11. UDP-N-acetyl-D-glucosamine 2-epimerase, EC 3.2.1.183, 5.1.3.14
   H2O + UDP-N-acetylglucosamine -> UDP + N-Acetyl-D-mannosamine  (cytosol)
   Genes: TLET_RS04525
   KEGG R00414

12. UDP-N-acetyl-D-glucosamine 4-epimerase, EC 5.1.3.2, 5.1.3.7
   UDP-N-acetylglucosamine <-> UDP-N-acetyl-D-galactosamine  (cytosol)
   Genes: TLET_RS05535
   KEGG R00418

13. UDP-N-acetyl-D-glucosamine 2-epimerase, EC 5.1.3.14
   UDP-N-acetylglucosamine <-> UDP-N-acetyl-D-mannosamine  (cytosol)
   Genes: TLET_RS04525
   KEGG R00420